EMBL GEMs Lactobacillus reuteri DSM 20016: Polyprenyl Metabolism
Organism: Lactobacillus reuteri DSM 20016
3 reactions and 1 gene.
The model file names no subsystems; reactions are grouped by the subsystem or pathway that their identifiers have in BiGG, VMH, KEGG or MetaCyc, so a group may be only a fragment of its pathway.

- Farnesyl diphosphate + 7 Isopentenyl diphosphate -> 7 Diphosphate + All trans Decaprenyl diphosphate in the cytosol. Decaprenyl synthase (EC 2.5.1.91), no gene assigned.
- Isopentenyl diphosphate + All trans Decaprenyl diphosphate -> Diphosphate + Undecaprenyl diphosphate in the cytosol. Undecaprenyl-diphosphate synthase, encoded by WP_012390531.1.
- 2-C-methyl-D-erythritol 2,4-cyclodiphosphate + H+ -> 1-hydroxy-2-methyl-2-(E)-butenyl 4-diphosphate + H2O in the cytosol. 2C-methyl-D-erythritol 2,4 cyclodiphosphate dehydratase, no gene assigned.